# D-Amino acid metabolism - Lactobacillus delbrueckii subsp. bulgaricus 2038
KEGG pathway ldl00470
Organism: Lactobacillus delbrueckii subsp. bulgaricus 2038 (Prokaryotes > Bacteria > Bacilli > Lactobacillus)
Derived from the reference map by orthology, which does not show that the pathway is active here.
Class: Metabolism > Metabolism of other amino acids

Reactions:
* L-Alanine <=> D-Alanine (R00401, EC 5.1.1.1). Catalysed by alanine racemase: LBU_0290.
* D-Alanine => D-Alanyl-D-alanine. ATP + 2 D-Alanine <=> ADP + Orthophosphate + D-Alanyl-D-alanine (R01150, EC 6.3.2.4). Catalysed by D-alanine-D-alanine ligase: LBU_0141.
* D-Alanine => O-D-Alanyl-poly(ribitol phosphate). ATP + D-Alanine + Poly(ribitol phosphate) <=> AMP + Diphosphate + O-D-Alanyl-poly(ribitol phosphate) (R02718, EC 6.1.1.13). Catalysed by D-alanine--poly(phosphoribitol) ligase subunit 1: LBU_1752; D-alanine--poly(phosphoribitol) ligase subunit 2: LBU_1750.
* L-Aspartate <=> D-Aspartate (R00491, EC 5.1.1.13). Catalysed by aspartate racemase: LBU_1660.
* D-Glutamine => D-Glutamate. D-Glutamine + H2O <=> D-Glutamate + Ammonia (R01579, EC 3.5.1.2). Catalysed by phosphoribosylformylglycinamidine synthase subunit PurQ / glutaminase: LBU_1238.
* D-Glutamate => UDP-N-acetylmuramoyl-L-alanyl-D-glutamate. ATP + UDP-N-acetylmuramoyl-L-alanine + D-Glutamate <=> ADP + Orthophosphate + UDP-N-acetylmuramoyl-L-alanyl-D-glutamate (R02783, EC 6.3.2.9). Catalysed by UDP-N-acetylmuramoylalanine--D-glutamate ligase: LBU_0633.
* N-Acetyl-D-glutamate <=> N-Acetyl-L-glutamate (R13097, EC 5.1.1.25). Catalysed by L-Ala-D/L-Glu epimerase / N-acetyl-D-glutamate racemase: LBU_1484.
* L-Glutamate <=> D-Glutamate (R00260, EC 5.1.1.3). Catalysed by glutamate racemase: LBU_0420.
* LL-2,6-Diaminoheptanedioate <=> meso-2,6-Diaminoheptanedioate (R02735, EC 5.1.1.7). Catalysed by diaminopimelate epimerase: LBU_0937.
* meso-2,6-Diaminoheptanedioate => L-Lysine. meso-2,6-Diaminoheptanedioate <=> L-Lysine + CO2 (R00451, EC 4.1.1.20). Catalysed by diaminopimelate decarboxylase: LBU_1080.
